A KEGG organism pathway
Organism: Leisingera sp. M523 (Prokaryotes > Bacteria > Alphaproteobacteria > Leisingera)
Genes are placed on KEGG's reference pathway by orthology. The organism may not use every step.

## Reactions
L-Methionine => S-Adenosyl-L-methionine. Orthophosphate + Diphosphate + S-Adenosyl-L-methionine <=> ATP + L-Methionine + H2O (R00177, EC 2.5.1.6). Catalysed by S-adenosylmethionine synthetase: metK (K3557_00745).
3-Dehydroshikimate => 3,5-Dehydroshikimate. 3-Dehydroshikimate + NADP+ <=> 3,5-Dehydroshikimate + NADPH + H+ (R12885, EC 1.1.1.25). Catalysed by shikimate dehydrogenase: K3557_18760.

This pathway is Biosynthesis of various plant secondary metabolites - Leisingera sp. M523.
KEGG pathway leim00999
Class: Metabolism > Biosynthesis of other secondary metabolites
